Pyrimidine catabolism in an organism or community that the file does not name
Subsystem of SRR9275414.asm1 (Gibbons-Lab/2021_microbiome_course_data), a genome-scale metabolic model of an organism or community that the file does not name. It holds 3 reactions and 3 genes.
The model file names no subsystems; reactions are grouped by the subsystem or pathway that their identifiers have in BiGG, VMH, KEGG or MetaCyc, so a group may be only a fragment of its pathway.

1. Dihydropyrimidinase (dihydrothymine) (DHPM2), EC 3.5.2.2
   5,6-Dihydrothymine + H2O => 3-Ureidoisobutyrate + H+  (cytosol)
   Genes: k79_859_14

2. Dihydrouracil dehydrogenase (NADP) (DURAD), EC 1.3.1.2
   5,6-dihydrouracil + Nicotinamide adenine dinucleotide phosphate <=> H+ + Nicotinamide adenine dinucleotide phosphate - reduced + Uracil  (cytosol)
   Genes: k79_651_54 or (k79_1330_28 and k79_651_54)

3. Dihydrothymin dehydrogenase (NADP) (DURAD2), EC 1.3.1.2
   5,6-Dihydrothymine + Nicotinamide adenine dinucleotide phosphate <=> H+ + Nicotinamide adenine dinucleotide phosphate - reduced + Thymine  (cytosol)
   Genes: k79_651_54 or (k79_1330_28 and k79_651_54)